Glutathione metabolism in Escherichia coli DEC9A
Subsystem of AGORA2 Escherichia coli DEC9A, a genome-scale metabolic model of Escherichia coli DEC9A, version 2.01. It holds 11 reactions and 24 genes.

- L-cysteinylglycine + Water => L-cysteine + Glycine in the cytosol. Alanyl Aminopeptidase (Cys-Gly) (EC 3.4.11.1, 3.4.11.2, 3.4.11.23, 3.4.13.-, 3.4.13.18), encoded by (WP_001018194.1 or BF03_RS23955) or BF03_RS00835 or BF03_RS11225 or BF03_RS19505 or BF03_RS23055 or BF03_RS20310 or (WP_000133582.1 or BF03_RS10515) or (BF03_RS00370 or BF03_RS20310).
- ATP + L-cysteine + L-glutamate => ADP + gamma-L-Glutamyl-L-cysteine + proton + hydrogenphosphate in the cytosol. Gamma-Glutamylcysteine Synthetase (EC 6.3.2.2), encoded by BF03_RS09595 or WP_000611802.1 or WP_001130618.1.
- ATP + gamma-L-Glutamyl-L-cysteine + Glycine => ADP + Reduced glutathione + proton + hydrogenphosphate in the cytosol. Glutathione Synthetase (EC 6.3.2.3), encoded by BF03_RS08205 or WP_000593273.1.
- 15(S)-HPETE(1-) + 2 Reduced glutathione <=> Oxidized glutathione + Water + (15S)-15-Hydroxy-5,8,11-cis-13-trans-eicosatetraenoate in the cytosol. Glutathione: 15-HPETE oxidoreductase, encoded by BF03_RS15540 or WP_001154187.1.
- 2 Reduced glutathione + Nicotinamide adenine dinucleotide phosphate <=> Oxidized glutathione + proton + Nicotinamide adenine dinucleotide phosphate - reduced in the cytosol. glutathione disulfide reductase (EC 1.8.1.7), encoded by WP_000160808.1 or BF03_RS04990.
- 2 Reduced glutathione + Hydrogen peroxide => Oxidized glutathione + 2 Water in the cytosol. Glutathione Peroxidase (EC 1.11.1.9), encoded by (BF03_RS15540 or WP_001154187.1) or (BF03_RS15540 or WP_001154187.1).
- 5-oxoprolinate + ATP + 2 Water => ADP + L-glutamate + proton + hydrogenphosphate in the cytosol. 5-Oxoproline Amidohydrolase (ATP-Hydrolysing) (Ir) (EC 3.5.2.9), encoded by BF03_RS08250 or WP_000105566.1.
- L-3-Cyanoalanine + L-glutamate + proton <=> gamma-Glutamyl-beta-cyanoalanine + Water in the cytosol. (5-Glutamyl)-peptide:amino-acid 5-glutamyltransferase (EC 2.3.2.2), encoded by BF03_RS05245 or WP_000595084.1.
- L-3-Cyanoalanine + L-glutamate + 2 proton => gamma-Glutamyl-3-aminopropiononitrile + Carbon dioxide + Water in the cytosol. (5-Glutamyl)-peptide:amino-acid 5-glutamyltransferase (EC 2.3.2.2), encoded by BF03_RS05245 or WP_000595084.1.
- L-cysteinylglycine + L-glutamate => Reduced glutathione + Water in the cytosol. Gamma-glutamyltransferase (EC 2.3.2.2), encoded by BF03_RS05245 or WP_000595084.1.
- N1,N8-Bis(glutathionyl)spermidine + Hydroperoxide <=> Water + ROH + Trypanothione disulfide in the cytosol. trypanothione:hydroperoxide oxidoreductase, encoded by WP_001068682.1.